One subsystem of EMBL GEMs Thiobacimonas profunda JLT2016, a genome-scale metabolic model of Thiobacimonas profunda JLT2016: 4 reactions and 4 genes.
The model file names no subsystems; reactions are grouped by the subsystem or pathway that their identifiers have in BiGG, VMH, KEGG or MetaCyc, so a group may be only a fragment of its pathway.

reaction | equation | compartment | EC | gene rule | PMID
Adenosine 5'-phosphosulfate reductase; | Adenosine 5'-phosphosulfate + Reduced thioredoxin → AMP + 2 H+ + Sulfite + Oxidized thioredoxin | cytosol | 1.8.4.10 | WP_083697891.1 | -
Sulfite reductase (NADPH2) | 5 H+ + 3 NADPH + Sulfite → 3 H2O + Hydrogen sulfide + 3 NADP+ | cytosol | 1.8.1.2 | WP_028288619.1 and WP_076624852.1 | -
FMNH2 dependent monooxygenase | Reduced FMN + O2 + Taurine → Aminoacetaldehyde + FMN + H+ + H2O + Sulfite | cytosol | - | - | -
Aminoacetaldehyde oxidation | Aminoacetaldehyde + H2O + NAD+ → Glycine + 2 H+ + NADH | cytosol | - | WP_017467839.1 | -

Subsystem: Sulfur metabolism